Glutathione metabolism in Acinetobacter baumannii strain 470.2913
Subsystem of iCN718 strain model 470.2913, a genome-scale metabolic model of Acinetobacter baumannii strain 470.2913. It holds 5 reactions and 8 genes.

reaction | equation | compartment | EC | gene rule | PMID
AMPTASECG: Alanyl aminopeptidase (cys-gly) | Cys Gly C5H10N2O3S + H2O → L-Cysteine + Glycine | cytosol | 3.4.11.1, 3.4.11.2, 3.4.11.23 | ABAYE3540 or ABAYE1469 or ABAYE1209 | -
GLUCYS: Gamma-glutamylcysteine synthetase | ATP C10H12N5O13P3 + L-Cysteine + L-Glutamate ⇌ ADP C10H12N5O10P2 + Gamma-L-Glutamyl-L-cysteine + H+ + Phosphate | cytosol | 6.3.2.2 | ABAYE0116 | -
GTHS: Glutathione synthetase | ATP C10H12N5O13P3 + Gamma-L-Glutamyl-L-cysteine + Glycine ⇌ ADP C10H12N5O10P2 + Reduced glutathione + H+ + Phosphate | cytosol | 6.3.2.3 | ABAYE0147 | -
GTHPi: Glutathione peridoxase | 2 Reduced glutathione + Hydrogen peroxide ⇌ Oxidized glutathione + 2 H2O | cytosol | 1.11.1.9 | ABAYE2184 or ABAYE3713 | -
GTHRDH_syn: Glutathione hydralase (periplasmic) | Reduced glutathione + H2O → Cys Gly C5H10N2O3S + L-Glutamate | cytosol | 3.4.19, 3.4.19.13 | ABAYE2905 | -

Genes: ABAYE3540, ABAYE1469, ABAYE1209, ABAYE2184, ABAYE3713, ABAYE2905, ABAYE0116, ABAYE0147